Parabacteroides johnsonii DSM 18315 (cgj-tang/MAMBO_MCMC_run): Folate Metabolism
Organism: Parabacteroides johnsonii DSM 18315
18 reactions and 19 genes.
The model file names no subsystems; reactions are grouped by the subsystem or pathway that their identifiers have in BiGG, VMH, KEGG or MetaCyc, so a group may be only a fragment of its pathway.

reaction | equation | compartment | EC | gene rule | PMID
alkaline phosphatase (Dihydroneopterin) | 7,8-dihydroneopterin 3'-triphosphate(4-) + 3 H2O => Dihydroneopterin + 2 H+ + 3 phosphate | cytosol | 3.1.3.1 | 0000000.0.peg.1475 or 0000000.0.peg.1559 or 0000000.0.peg.344 | -
dihydroneopterin aldolase | Dihydroneopterin => 6-hydroxymethyl dihydropterin + glycolaldehyde | cytosol | 4.1.2.25 | 537006.5.peg.3250 | -
Meso-diaminopimelate D-dehydrogenase | meso-2,6-Diaminoheptanedioate + H2O + NADP+ <=> H+ + L-2-Amino-6-oxopimelate + NADPH + Ammonium | cytosol | 1.4.1.16 | 537006.5.peg.3497 | -
dihydrofolate reductase | 7,8-Dihydrofolate + NADP+ <=> Folate + NADPH | cytosol | 1.5.1.3 | 0000000.0.peg.3339 | -
Formiminotetrahydrofolate cyclodeaminase (EC 4.3.1.4) | 5-Formiminotetrahydrofolate + 2 H+ <=> 5,10-Methenyltetrahydrofolate + Ammonium | cytosol | 3.2.1.18 | 0000000.0.peg.3434 | -
methenyltetrahydrofolate cyclohydrolase | H2O + 5,10-Methenyltetrahydrofolate <=> 10-Formyltetrahydrofolate + H+ | cytosol | 3.5.4.9 | 0000000.0.peg.1264 or 0000000.0.peg.1653 | -
folylpolyglutamate synthetase (10fthf) | 10-Formyltetrahydrofolate + ATP + 4 L-glutamate(1-) => 10-formyltetrahydrofolate-[Glu](5) + ADP + 3 H2O + H+ + phosphate | cytosol | 6.3.2.17 | (0000000.0.peg.1852 and 0000000.0.peg.1853) or (0000000.0.peg.1852 and 0000000.0.peg.1853) | -
methylenetetrahydrofolate dehydrogenase (NADP) | 5,10-Methylenetetrahydrofolate + NADP+ <=> 5,10-Methenyltetrahydrofolate + NADPH | cytosol | 1.5.1.5 | 0000000.0.peg.1653 | -
5-formethyltetrahydrofolate cyclo-ligase | 5-formyltetrahydrofolate(2-) + ATP => ADP + 5,10-Methenyltetrahydrofolate + phosphate | cytosol | 6.3.3.2 | 0000000.0.peg.1683 | -
Glutamate formiminotransferase (EC 2.1.2.5) @ Glutamate formyltransferase | 5-Formiminotetrahydrofolate + L-glutamate(1-) <=> N-Formimidoyl-L-glutamate + H+ + 5,6,7,8-Tetrahydrofolate | cytosol | 2.1.2.5 | 0000000.0.peg.3437 | -
folylpolyglutamate synthetase | ATP + 4 L-glutamate(1-) + 5,6,7,8-Tetrahydrofolate => pentaglutamyl folate (THF) + ADP + 3 H2O + H+ + phosphate | cytosol | 6.3.2.17 | 537006.5.peg.1852 or 537006.5.peg.1853 | -
TetrahydrofolateL-glutamate gamma-ligase (ADP-forming) | ATP + L-glutamate(1-) + 5,6,7,8-Tetrahydrofolate => ADP + H+ + phosphate + Tetrahydrofolyl-[Glu](2) | cytosol | 6.3.2.17 | (0000000.0.peg.1852 and 0000000.0.peg.1853) or (0000000.0.peg.1852 and 0000000.0.peg.1853) | -
Formate-tetrahydrofolate ligase | ATP + Formate + 5,6,7,8-Tetrahydrofolate => 10-Formyltetrahydrofolate + ADP + phosphate | cytosol | 6.3.2.17 | 0000000.0.peg.1264 | -
Glycine Cleavage System | Glycine + NAD+ + 5,6,7,8-Tetrahydrofolate => CO2 + 5,10-Methylenetetrahydrofolate + NADH + Ammonium | cytosol | 2.1.2.10 | - | -
methylenetetrahydrofolate reductase NADPH2 | 5-Methyltetrahydrofolate + NADP+ <=> 2 H+ + 5,10-Methylenetetrahydrofolate + NADPH | cytosol | 1.5.1.20 | 0000000.0.peg.2022 | -
5-methyltetrahydrofolate:NAD+ oxidoreductase One carbon pool by folate / Methane metabolism EC:1.5.1.20 | 5-Methyltetrahydrofolate + NAD+ <=> 2 H+ + 5,10-Methylenetetrahydrofolate + NADH | cytosol | 1.5.1.20 | 0000000.0.peg.2022 | -
2-amino-4-hydroxy-6-hydroxymethyldihydropteridine diphosphokinase | 2-Amino-4-hydroxy-6-hydroxymethyl-7,8-dihydropteridine + ATP => 2-Amino-4-hydroxy-6-hydroxymethyl-7,8-dihydropteridine diphosphate + AMP + H+ | cytosol | 2.7.6.3 | 0000000.0.peg.2092 or 0000000.0.peg.829 | -
dihydropteroate synthase | 2-Amino-4-hydroxy-6-hydroxymethyl-7,8-dihydropteridine diphosphate + 4-Aminobenzoate => Dihydropteroate + Diphosphate | cytosol | 2.5.1.15 | 0000000.0.peg.190 | -

Genes: 0000000.0.peg.1475, 0000000.0.peg.1559, 0000000.0.peg.344, 537006.5.peg.3497, 0000000.0.peg.3339, 537006.5.peg.3250, 0000000.0.peg.190, 0000000.0.peg.3434, 537006.5.peg.1852, 537006.5.peg.1853, 0000000.0.peg.1852, 0000000.0.peg.1853, 0000000.0.peg.1683, 0000000.0.peg.1264, 0000000.0.peg.3437, 0000000.0.peg.2092, 0000000.0.peg.829, 0000000.0.peg.2022, 0000000.0.peg.1653